One subsystem of 1163743.3 (emmamglass/PATHGENN), a genome-scale metabolic model of Helicobacter pylori HUP-B14: 11 reactions and 7 genes.
The model file names no subsystems; reactions are grouped by the subsystem or pathway that their identifiers have in BiGG, VMH, KEGG or MetaCyc, so a group may be only a fragment of its pathway.
Identifiers like hcn:HPB14_02625 are KEGG genes, often of other species, which seem to stand in for this genome's matching genes.

- apo-ACP + CoA <=> Adenosine 3-5-bisphosphate + ACP in the cytosol. CoA:apo-[acyl-carrier-protein] pantetheinephosphotransferase (EC 2.7.8.-, 2.7.8.7), encoded by hcn:HPB14_02625.
- Pantetheine + ATP <=> Phosphopantetheine + ADP + H+ in the cytosol. ATP:pantothenate 4'-phosphotransferase (EC 2.7.1.33, 2.7.1.34), encoded by hcn:HPB14_02370.
- Phosphopantetheine + ATP => Dephospho-CoA + PPi in the cytosol. Pantetheine-Phosphate Adenylyltransferase (EC 2.7.7.3), encoded by hpa:HPAG1_1438.
- ATP + Dephospho-CoA => ADP + CoA + H+ in the cytosol. Dephospho-Coa Kinase (EC 2.7.1.24), encoded by hcn:HPB14_02505.
- PAN + ATP <=> ADP + H+ + 4-phosphopantothenate in the cytosol. ATP:pantothenate 4'-phosphotransferase (EC 2.7.1.33), encoded by hcn:HPB14_02370.
- 4-phosphopantothenate + L-Cysteine + CTP => PPi + CMP + 2 H+ + (R)-4'-Phosphopantothenoyl-L-cysteine in the cytosol. (R)-4'-Phosphopantothenate:L-Cysteine Ligase (EC 6.3.2.5), encoded by hcn:HPB14_02460.
- (R)-4'-Phosphopantothenoyl-L-cysteine + H+ => CO2 + Phosphopantetheine in the cytosol. N-[(R)-4'-Phosphopantothenoyl]-L-cysteine carboxy-lyase (EC 4.1.1.36), encoded by hcn:HPB14_02460.
- N-Pantothenoylcysteine + ATP <=> ADP + H+ + (R)-4'-Phosphopantothenoyl-L-cysteine in the cytosol. ATP:pantothenate 4'-phosphotransferase (EC 2.7.1.33), encoded by hcn:HPB14_02370.
- H2O + 3-Methyl-2-oxobutanoate + 5-10-Methylenetetrahydrofolate <=> 2-Dehydropantoate + Tetrahydrofolate in the cytosol. 3-CH3-2-OXOBUTANOATE-OH-CH3-XFER-RXN (EC 2.1.2.11), encoded by hcn:HPB14_01895.
- NADP + Pantoate <=> NADPH + H+ + 2-Dehydropantoate in the cytosol. (R)-Pantoate:NADP+ 2-oxidoreductase (EC 1.1.1.169), no gene assigned.
- ALCTT + NADPH + H+ <=> 2,3-Dihydroxy-isovalerate + NADP in the cytosol. 2,3-Dihydroxy-3-Methylbutanoate:Nadp+ Oxidoreductase (Isomerizing) (EC 1.1.1.86), encoded by hcn:HPB14_01625.

Subsystem: Pantothenate and CoA biosynthesis